One subsystem of AGORA2 Streptococcus pneumoniae GA62681, a genome-scale metabolic model of Streptococcus pneumoniae GA62681, version 2.01: 4 reactions and 2 genes.

1. L-Glutamate 5-Semialdehyde Dehydratase (Spontaneous)
   L-Glutamate 5-semialdehyde -> 1-Pyrroline-5-carboxylate + H2O + H+  (cytosol)
   Rhea 28237; KEGG R03314; MetaNetX MNXR99897

2. ornithine carbamoyltransferase, EC 2.1.3.3
   Carbamoyl phosphate + Ornithine <-> L-citrulline + H+ + phosphate  (cytosol)
   Genes: 1131629.3.2080_21.peg
   MetaNetX MNXR51003

3. Ornithine Decarboxylase, EC 4.1.1.17
   H+ + Ornithine -> CO2 + Putrescine  (cytosol)
   Rhea 22967; KEGG R00670; MetaNetX MNXR102209

4. Spermidine Synthase, EC 2.5.1.16
   S-Adenosylmethioninamine + Putrescine -> 5-Methylthioadenosine + H+ + Spermidine  (cytosol)
   Genes: CN36_RS07515
   KEGG R01920; MetaNetX MNXR95860

Genes: 1131629.3.2080_21.peg, CN36_RS07515

Subsystem: Urea cycle